# Cardiolipin Biosynthesis CL(i-14:0/15:0/a-17:0/18:2(9Z,11Z)) (PW234868)

Organism: Homo sapiens
Category: Metabolic

## Summary
Cardiolipin (CL) is an important component of the inner mitochondrial membrane where it constitutes about 20% of the total lipid composition. It is essential for the optimal function of numerous enzymes that are involved in mitochondrial energy metabolism (Wikipedia). Cardiolipin biosynthesis occurs mainly in the mitochondria, but there also exists an alternative synthesis route for CDP-diacylglycerol that takes place in the endoplasmic reticulum. This second route may supplement this pathway. All membrane-localized enzymes are coloured dark green in the image. First, dihydroxyacetone phosphate (or glycerone phosphate) from glycolysis is used by the cytosolic enzyme glycerol-3-phosphate dehydrogenase [NAD(+)] to synthesize sn-glycerol 3-phosphate. Second, the mitochondrial outer membrane enzyme glycerol-3-phosphate acyltransferase esterifies an acyl-group to the sn-1 position of sn-glycerol 3-phosphate to form 1-acyl-sn-glycerol 3-phosphate (lysophosphatidic acid or LPA). Third, the enzyme 1-acyl-sn-glycerol-3-phosphate acyltransferase converts LPA into phosphatidic acid (PA or 1,2-diacyl-sn-glycerol 3-phosphate) by esterifying an acyl-group to the sn-2 position of the glycerol backbone. PA is then transferred to the inner mitochondrial membrane to continue cardiolipin synthesis. Fourth, magnesium-dependent phosphatidate cytidylyltransferase catalyzes the conversion of PA into CDP-diacylglycerol. Fifth, CDP-diacylglycerol--glycerol-3-phosphate 3-phosphatidyltransferase synthesizes phosphatidylglycerophosphate (PGP). Sixth, phosphatidylglycerophosphatase and protein-tyrosine phosphatase dephosphorylates PGP to form phosphatidylglycerol (PG). Last, cardiolipin synthase catalyzes the synthesis of cardiolipin by transferring a phosphatidyl group from a second CDP-diacylglycerol to PG. It requires a divalent metal cation cofactor.

## Proteins
Glycerol-3-phosphate dehydrogenase [NAD(+)], cytoplasmic (GPD1, P21695); 1-Acyl-sn-glycerol-3-phosphate acyltransferase epsilon (AGPAT5, Q9NUQ2); Phosphatidate cytidylyltransferase 2 (CDS2, O95674); CDP-diacylglycerol--glycerol-3-phosphate 3-phosphatidyltransferase, mitochondrial (PGS1, Q32NB8); Phosphatidylglycerophosphatase and protein-tyrosine phosphatase 1 (PTPMT1, Q8WUK0); Cardiolipin synthase (CRLS1, Q9UJA2); Glycerol-3-phosphate acyltransferase

## Genes in the diagram
GPAM

## Metabolites
CDP-DG(a-17:0/18:2(9Z,11Z)); Coenzyme A; Cytidine monophosphate; Cytidine triphosphate; Dihydroxyacetone phosphate; Glycerol 3-phosphate; Hydrogen Ion; Isotetradecanoyl-CoA; LysoPA(i-14:0/0:0); NAD; NADH; Pentadecanoyl-CoA; PG(16:0/16:0); Phosphate; Pyrophosphate; Water

## Reactions among these elements
1. Dihydroxyacetone phosphate + NADH => Glycerol 3-phosphate + NAD; enzyme: Glycerol-3-phosphate dehydrogenase [NAD(+)], cytoplasmic (GPD1)
2. Isotetradecanoyl-CoA + Glycerol 3-phosphate => Coenzyme A + LysoPA(i-14:0/0:0); enzyme: Glycerol-3-phosphate acyltransferase (GPAM)

## References
PMID 16678169, PMID 21173190, PMID 22409430, PMID 18238778, PMID 16460752